JB_bin_30_pep (JianfengLiu1/Biohydrogen_GEMs_iMeta): Transport, Outer Membrane Porin
Organism: an organism or community that the file does not name
19 reactions.
The model file names no subsystems; reactions are grouped by the subsystem or pathway that their identifiers have in BiGG, VMH, KEGG or MetaCyc, so a group may be only a fragment of its pathway.

1. Hydrogen peroxide transport via diffusion (external) (H2O2tex)
   Hydrogen peroxide [extracellular space] ⇌ Hydrogen peroxide [periplasm]
   Genes: none (spontaneous)
   MetaNetX MNXR98640

2. H2O transport via diffusion (extracellular to periplasm) (H2Otex)
   H2O [extracellular space] ⇌ H2O [periplasm]
   Genes: none (spontaneous)
   Rhea 29667, 29668; MetaNetX MNXR98641

3. Methanol transport via diffusion (extracellular to periplasm) (MEOHtex)
   Methanol [extracellular space] ⇌ Methanol [periplasm]
   Genes: none (spontaneous)
   Rhea 34871, 34872; MetaNetX MNXR101464

4. Ammonia transport via diffusion (extracellular to periplasm) (NH4tex)
   Ammonium [extracellular space] ⇌ Ammonium [periplasm]
   Genes: none (spontaneous)
   Rhea 28747, 28748; MetaNetX MNXR101950

5. Oxygen transport via diffusion (extracellular to periplasm) (O2tex)
   O2 [extracellular space] ⇌ O2 [periplasm]
   Genes: none (spontaneous)
   MetaNetX MNXR102090

Boundary reactions, extracellular space, both ways: L-alanine-D-glutamate-meso-2,6-diaminoheptanedioate; D-Alanyl-D-alanine; N-Acetyl-D-glucosamine(anhydrous)N-Acetylmuramic acid; Cadmium; D-Alanine; Decanoate (n-C10:0); Sn-Glycero-3-phosphoethanolamine; Hexanoate (n-C6:0); L-alanine-L-glutamate; Nickel; Octanoate (n-C8:0); L-Prolinylglycine; Sulfite; D-Xylose.